Cardiolipin Biosynthesis CL(i-14:0/i-14:0/i-24:0/i-19:0) (SMP0062610, PW063562)

Organism: Homo sapiens
Category: Metabolite Pathway / Disease

Summary:
Cardiolipin (CL) is an important component of the inner mitochondrial membrane where it constitutes about 20% of the total lipid composition. It is essential for the optimal function of numerous enzymes that are involved in mitochondrial energy metabolism. (Wikipedia) Cardiolipin biosynthesis occurs mainly in the mitochondria, but there also exists an alternative synthesis route for CDP-diacylglycerol that takes place in the endoplasmic reticulum. This second route may supplement this pathway. All membrane-localized enzymes are coloured dark green in the image. First, dihydroxyacetone phosphate (or glycerone phosphate) from glycolysis is used by the cytosolic enzyme glycerol-3-phosphate dehydrogenase [NAD(+)] to synthesize sn-glycerol 3-phosphate. Second, the mitochondrial outer membrane enzyme glycerol-3-phosphate acyltransferase esterifies an acyl-group to the sn-1 position of sn-glycerol 3-phosphate to form 1-acyl-sn-glycerol 3-phosphate (lysophosphatidic acid or LPA). Third, the enzyme 1-acyl-sn-glycerol-3-phosphate acyltransferase converts LPA into phosphatidic acid (PA or 1,2-diacyl-sn-glycerol 3-phosphate) by esterifying an acyl-group to the sn-2 position of the glycerol backbone. PA is then transferred to the inner mitochondrial membrane to continue cardiolipin synthesis. Fourth, magnesium-dependent phosphatidate cytidylyltransferase catalyzes the conversion of PA into CDP-diacylglycerol. Fifth, CDP-diacylglycerol--glycerol-3-phosphate 3-phosphatidyltransferase synthesizes phosphatidylglycerophosphate (PGP). Sixth, phosphatidylglycerophosphatase and protein-tyrosine phosphatase dephosphorylates PGP to form phosphatidylglycerol (PG). Last, cardiolipin synthase catalyzes the synthesis of cardiolipin by transferring a phosphatidyl group from a second CDP-diacylglycerol to PG. It requires a divalent metal cation cofactor. Newly synthesized cardiolipins undergo remodeling, a process carried out by the enzyme tafazzin. A mutated tafazzin gene disrupts this post-synthetic remodeling and causes Barth syndrome (BTHS), an X-linked human disease (PMID: 16973164). BTHS patients seem to lack acyl specificity and consequently, many potential cardiolipin species can exist (PMID: 16226238).

Proteins:
Phosphatidate cytidylyltransferase 2 (CDS2, O95674); Cardiolipin synthase (CRLS1, Q9UJA2); CDP-diacylglycerol--glycerol-3-phosphate 3-phosphatidyltransferase, mitochondrial (PGS1, Q32NB8); Glycerol-3-phosphate acyltransferase 1, mitochondrial (GPAM, Q9HCL2); Glycerol-3-phosphate dehydrogenase [NAD(+)], cytoplasmic (GPD1, P21695); Phosphatidylglycerophosphatase and protein-tyrosine phosphatase 1 (PTPMT1, Q8WUK0); 1-acyl-sn-glycerol-3-phosphate acyltransferase epsilon (AGPAT5, Q9NUQ2)

Metabolites:
CDP-DG(i-14:0/i-14:0); CDP-DG(i-24:0/i-19:0); CL(i-14:0/i-14:0/i-24:0/i-19:0); Coenzyme A; Cytidine monophosphate; Cytidine triphosphate; Dihydroxyacetone phosphate; Glycerol 3-phosphate; Hydrogen Ion; Isotetradecanoyl-CoA; LPA(i-14:0/0:0); NAD; NADH; PA(i-14:0/i-14:0); PG(i-14:0/i-14:0); PGP(i-14:0/i-14:0); Phosphate; Pyrophosphate; Water

Steps:
1. NADH + Dihydroxyacetone phosphate + Hydrogen Ion => NAD + Glycerol 3-phosphate; catalyst: Glycerol-3-phosphate dehydrogenase [NAD(+)], cytoplasmic (GPD1)
2. Isotetradecanoyl-CoA + Glycerol 3-phosphate => Coenzyme A + LPA(i-14:0/0:0); catalyst: Glycerol-3-phosphate acyltransferase 1, mitochondrial (GPAM)
3. LPA(i-14:0/0:0) + Isotetradecanoyl-CoA => Coenzyme A + PA(i-14:0/i-14:0); catalyst: 1-acyl-sn-glycerol-3-phosphate acyltransferase epsilon (AGPAT5)
4. PA(i-14:0/i-14:0) + Cytidine triphosphate => CDP-DG(i-14:0/i-14:0) + Pyrophosphate; catalyst: Phosphatidate cytidylyltransferase 2 (CDS2); EC 2.7.7.41
5. CDP-DG(i-14:0/i-14:0) + Glycerol 3-phosphate => Cytidine monophosphate + PGP(i-14:0/i-14:0); catalyst: CDP-diacylglycerol--glycerol-3-phosphate 3-phosphatidyltransferase, mitochondrial (PGS1); EC 2.7.8.5
6. PGP(i-14:0/i-14:0) + Water => PG(i-14:0/i-14:0) + Phosphate; catalyst: Phosphatidylglycerophosphatase and protein-tyrosine phosphatase 1 (PTPMT1)
7. PG(i-14:0/i-14:0) + CDP-DG(i-24:0/i-19:0) => Cytidine monophosphate + CL(i-14:0/i-14:0/i-24:0/i-19:0); catalyst: Cardiolipin synthase (CRLS1)

Linked pathways:
Glycolysis via Dihydroxyacetone phosphate

References:
PMID 16678169, PMID 21173190, PMID 22409430, PMID 18238778, PMID 16460752, PMID 24549054, PMID 7772607, PMID 14702039, PMID 17974005